filtered-Reactions.tbl (DriesClose/Validation-PaRMMoSaHN): tetrahydrofolate biosynthesis
Organism: an organism or community that the file does not name
6 reactions and 2 genes.

1. 5,6,7,8-Tetrahydrofolate:NAD+ oxidoreductase, EC 1.5.1.3, 1.5.1.4
   NAD + Tetrahydrofolate ⇌ H+ + NADH + Dihydrofolate  (cytosol)
   Genes: BPNJPA_03060 or BPNJPA_06420

2. 5,6,7,8-Tetrahydrofolate:NADP+ oxidoreductase, EC 1.5.1.3, 1.5.1.4
   NADP + Tetrahydrofolate ⇌ H+ + NADPH + Dihydrofolate  (cytosol)
   Genes: BPNJPA_03060 or BPNJPA_06420

3. Dihydrofolate:NAD+ oxidoreductase, EC 1.5.1.3, 1.5.1.4
   NAD + Dihydrofolate ⇌ H+ + NADH + Folate  (cytosol)
   Genes: BPNJPA_03060 or BPNJPA_06420

4. Dihydrofolate:NADP+ oxidoreductase, EC 1.5.1.3, 1.5.1.4
   H+ + NADPH + Folate → NADP + Dihydrofolate  (cytosol)
   Genes: BPNJPA_03060 or BPNJPA_06420

5. 5,6,7,8-tetrahydrofolate:NADP+ oxidoreductase, EC 1.5.1.3, 1.5.1.4
   2 H+ + 2 NADPH + Folate → 2 NADP + Tetrahydrofolate  (cytosol)
   Genes: BPNJPA_03060 or BPNJPA_06420

6. 5,6,7,8-Tetrahydrofolate:NAD+ oxidoreductase, EC 1.5.1.3, 1.5.1.4
   2 H+ + 2 NADH + Folate → 2 NAD + Tetrahydrofolate  (cytosol)
   Genes: BPNJPA_03060 or BPNJPA_06420